Cardiolipin Biosynthesis CL(i-13:0/15:0/a-15:0/18:2(9Z,11Z)) (SMP0680337)

Organism: Rattus norvegicus
Category: Metabolite Pathway / Metabolic
Propagated by homology from SMP0232776

Summary:
Cardiolipin (CL) is an important component of the inner mitochondrial membrane where it constitutes about 20% of the total lipid composition. It is essential for the optimal function of numerous enzymes that are involved in mitochondrial energy metabolism (Wikipedia). Cardiolipin biosynthesis occurs mainly in the mitochondria, but there also exists an alternative synthesis route for CDP-diacylglycerol that takes place in the endoplasmic reticulum. This second route may supplement this pathway. All membrane-localized enzymes are coloured dark green in the image. First, dihydroxyacetone phosphate (or glycerone phosphate) from glycolysis is used by the cytosolic enzyme glycerol-3-phosphate dehydrogenase [NAD(+)] to synthesize sn-glycerol 3-phosphate. Second, the mitochondrial outer membrane enzyme glycerol-3-phosphate acyltransferase esterifies an acyl-group to the sn-1 position of sn-glycerol 3-phosphate to form 1-acyl-sn-glycerol 3-phosphate (lysophosphatidic acid or LPA). Third, the enzyme 1-acyl-sn-glycerol-3-phosphate acyltransferase converts LPA into phosphatidic acid (PA or 1,2-diacyl-sn-glycerol 3-phosphate) by esterifying an acyl-group to the sn-2 position of the glycerol backbone. PA is then transferred to the inner mitochondrial membrane to continue cardiolipin synthesis. Fourth, magnesium-dependent phosphatidate cytidylyltransferase catalyzes the conversion of PA into CDP-diacylglycerol. Fifth, CDP-diacylglycerol--glycerol-3-phosphate 3-phosphatidyltransferase synthesizes phosphatidylglycerophosphate (PGP). Sixth, phosphatidylglycerophosphatase and protein-tyrosine phosphatase dephosphorylates PGP to form phosphatidylglycerol (PG). Last, cardiolipin synthase catalyzes the synthesis of cardiolipin by transferring a phosphatidyl group from a second CDP-diacylglycerol to PG. It requires a divalent metal cation cofactor.

References:
PMID 15057822, PMID 22673903, PMID 15489334, PMID 15632090